sucrose biosynthesis III in an organism or community that the file does not name
Subsystem of MAG9 (Sahak212/metabolic_models), a genome-scale metabolic model of an organism or community that the file does not name. It holds 4 reactions and 1 gene.

1. D-glucose-6-phosphate aldose-ketose-isomerase (rxn00558_c0), EC 5.3.1.9
   D-glucose-6-phosphate <-> D-fructose-6-phosphate  (cytosol)
   Genes: contig_201_pilon_pilon_183380_184387

2. beta-D-Glucose 6-phosphate ketol-isomerase (rxn02380_c0), EC 5.3.1.9
   beta-D-Glucose 6-phosphate <-> D-fructose-6-phosphate  (cytosol)
   Genes: contig_201_pilon_pilon_183380_184387

3. alpha-D-Glucose 6-phosphate ketol-isomerase (rxn01977_c0), EC 5.3.1.9
   D-glucose-6-phosphate <-> beta-D-Glucose 6-phosphate  (cytosol)
   Genes: contig_201_pilon_pilon_183380_184387

4. alpha-D-Glucose 6-phosphate ketol-isomerase (rxn15364_c0), EC 5.3.1.9
   6-O-phosphonato-alpha-D-glucopyranose <-> 6-O-phosphonato-beta-D-fructofuranose  (cytosol)
   Genes: contig_201_pilon_pilon_183380_184387